Pathway: Metabolic pathways - Flaviflexus ciconiae (part 3 of 5)
KEGG pathway flh01100
Organism: Flaviflexus ciconiae (Prokaryotes > Bacteria > Actinomycetota > Flaviflexus)
The steps and any description are KEGG's general ones. This genome's genes are matched to them by orthology.

[C5 isoprenoid biosynthesis, mevalonate pathway (module M00095, partly present)]
(2) Acetoacetyl-CoA + Acetyl-CoA <=> (S)-3-Hydroxy-3-methylglutaryl-CoA. (S)-3-Hydroxy-3-methylglutaryl-CoA + CoA <=> Acetyl-CoA + H2O + Acetoacetyl-CoA (R01978, EC 2.3.3.10). Catalysed by hydroxymethylglutaryl-CoA synthase: EJ997_11985.
(3) (S)-3-Hydroxy-3-methylglutaryl-CoA <=> (R)-Mevalonate. (R)-Mevalonate + CoA + 2 NADP+ <=> (S)-3-Hydroxy-3-methylglutaryl-CoA + 2 NADPH + 2 H+ (R02082, EC 1.1.1.34). Catalysed by hydroxymethylglutaryl-CoA reductase (NADPH): EJ997_11980.
(4) (R)-Mevalonate <=> (R)-5-Phosphomevalonate. ATP + (R)-Mevalonate <=> ADP + (R)-5-Phosphomevalonate (R02245, EC 2.7.1.36). Catalysed by mevalonate kinase: mvk (EJ997_11960).
(5) (R)-5-Phosphomevalonate <=> (R)-5-Diphosphomevalonate. ATP + (R)-5-Phosphomevalonate <=> ADP + (R)-5-Diphosphomevalonate (R03245, EC 2.7.4.2). Catalysed by phosphomevalonate kinase: EJ997_11970.
(6) (R)-5-Diphosphomevalonate <=> Isopentenyl diphosphate. ATP + (R)-5-Diphosphomevalonate <=> ADP + Orthophosphate + Isopentenyl diphosphate + CO2 (R01121, EC 4.1.1.33). Catalysed by diphosphomevalonate decarboxylase: mvaD (EJ997_11965).
(7) Isopentenyl diphosphate <=> Dimethylallyl diphosphate. Reaction R01123. No gene is listed for this step.

[C5 isoprenoid biosynthesis, non-mevalonate pathway (module M00096, partly present)]
(1) D-Glyceraldehyde 3-phosphate + Pyruvate <=> 1-Deoxy-D-xylulose 5-phosphate. Reaction R05636. No gene is listed for this step.
(2) 1-Deoxy-D-xylulose 5-phosphate <=> 2-C-Methyl-D-erythritol 4-phosphate. 2-C-Methyl-D-erythritol 4-phosphate + NADP+ <=> 1-Deoxy-D-xylulose 5-phosphate + NADPH + H+ (R05688, EC 1.1.1.267). Catalysed by 1-deoxy-D-xylulose-5-phosphate reductoisomerase: EJ997_01200.
(3) 2-C-Methyl-D-erythritol 4-phosphate <=> 4-(Cytidine 5'-diphospho)-2-C-methyl-D-erythritol. 2-C-Methyl-D-erythritol 4-phosphate + CTP <=> 4-(Cytidine 5'-diphospho)-2-C-methyl-D-erythritol + Diphosphate (R05633, EC 2.7.7.60). Catalysed by 2-C-methyl-D-erythritol 4-phosphate cytidylyltransferase: EJ997_10775.
(4) 4-(Cytidine 5'-diphospho)-2-C-methyl-D-erythritol <=> 2-Phospho-4-(cytidine 5'-diphospho)-2-C-methyl-D-erythritol. Reaction R05634. No gene is listed for this step.
(5) 2-Phospho-4-(cytidine 5'-diphospho)-2-C-methyl-D-erythritol <=> 2-C-Methyl-D-erythritol 2,4-cyclodiphosphate. 2-Phospho-4-(cytidine 5'-diphospho)-2-C-methyl-D-erythritol <=> 2-C-Methyl-D-erythritol 2,4-cyclodiphosphate + CMP (R05637, EC 4.6.1.12). Catalysed by 2-C-methyl-D-erythritol 2,4-cyclodiphosphate synthase: EJ997_10780.
(6) 2-C-Methyl-D-erythritol 2,4-cyclodiphosphate <=> 1-Hydroxy-2-methyl-2-butenyl 4-diphosphate. 2-C-Methyl-D-erythritol 2,4-cyclodiphosphate + 2 Reduced ferredoxin <=> 1-Hydroxy-2-methyl-2-butenyl 4-diphosphate + H2O + 2 Oxidized ferredoxin (R08689, EC 1.17.7.1). Catalysed by (E)-4-hydroxy-3-methylbut-2-enyl-diphosphate synthase: EJ997_01245. Alternatively: 1-Hydroxy-2-methyl-2-butenyl 4-diphosphate + H2O + Oxidized flavodoxin <=> 2-C-Methyl-D-erythritol 2,4-cyclodiphosphate + Reduced flavodoxin (R10859, EC 1.17.7.3). Catalysed by (E)-4-hydroxy-3-methylbut-2-enyl-diphosphate synthase: EJ997_01245.
(7) 1-Hydroxy-2-methyl-2-butenyl 4-diphosphate <=> Isopentenyl diphosphate. 1-Hydroxy-2-methyl-2-butenyl 4-diphosphate + 2 Reduced ferredoxin + 2 H+ <=> Isopentenyl diphosphate + 2 Oxidized ferredoxin + H2O (R05884, EC 1.17.7.4). Catalysed by 4-hydroxy-3-methylbut-2-en-1-yl diphosphate reductase: EJ997_12370.
(8) Isopentenyl diphosphate <=> Dimethylallyl diphosphate. Reaction R01123. No gene is listed for this step.

[UDP-MurNAc biosynthesis, Fru-6P => UDP-MurNAc (module M00995, partly present)]
(1) D-Fructose 6-phosphate <=> D-Glucosamine 6-phosphate. Reaction R00768. No gene is listed for this step.
(2) D-Glucosamine 6-phosphate <=> alpha-D-Glucosamine 1-phosphate. alpha-D-Glucosamine 1-phosphate <=> D-Glucosamine 6-phosphate (R02060, EC 5.4.2.10). Catalysed by phosphoglucosamine mutase: EJ997_00985.
(3) alpha-D-Glucosamine 1-phosphate <=> N-Acetyl-alpha-D-glucosamine 1-phosphate. Acetyl-CoA + alpha-D-Glucosamine 1-phosphate <=> CoA + N-Acetyl-alpha-D-glucosamine 1-phosphate (R05332, EC 2.3.1.157). Catalysed by bifunctional UDP-N-acetylglucosamine pyrophosphorylase / glucosamine-1-phosphate N-acetyltransferase: EJ997_12210.
(4) N-Acetyl-alpha-D-glucosamine 1-phosphate <=> UDP-N-acetyl-alpha-D-glucosamine. UTP + N-Acetyl-alpha-D-glucosamine 1-phosphate <=> Diphosphate + UDP-N-acetyl-alpha-D-glucosamine (R00416, EC 2.7.7.23). Catalysed by bifunctional UDP-N-acetylglucosamine pyrophosphorylase / glucosamine-1-phosphate N-acetyltransferase: EJ997_12210.
(5) UDP-N-acetyl-alpha-D-glucosamine <=> UDP-N-acetyl-3-(1-carboxyvinyl)-D-glucosamine. Phosphoenolpyruvate + UDP-N-acetyl-alpha-D-glucosamine <=> UDP-N-acetyl-3-(1-carboxyvinyl)-D-glucosamine + Orthophosphate (R00660, EC 2.5.1.7). Catalysed by UDP-N-acetylglucosamine 1-carboxyvinyltransferase: murA (EJ997_05180).
(6) UDP-N-acetyl-3-(1-carboxyvinyl)-D-glucosamine <=> UDP-N-acetylmuramate. UDP-N-acetylmuramate + NAD+ <=> UDP-N-acetyl-3-(1-carboxyvinyl)-D-glucosamine + NADH + H+ (R03191, EC 1.3.1.98). Catalysed by UDP-N-acetylmuramate dehydrogenase: EJ997_00470. Alternatively: UDP-N-acetylmuramate + NADP+ <=> UDP-N-acetyl-3-(1-carboxyvinyl)-D-glucosamine + NADPH + H+ (R03192, EC 1.3.1.98). Catalysed by UDP-N-acetylmuramate dehydrogenase: EJ997_00470.

[Pyrimidine deoxyribonucleotide biosynthesis, UDP => dTTP (module M00938, partly present)]
(1) UDP <=> dUDP. Reaction R02018 (nrdE, nrdF), as in step 7 of module M00053.
(2) dUDP <=> dUTP. Reaction R02331 (EJ997_06110), as in step 8 of module M00053.
(3) dUTP <=> dUMP. Reaction R02100. No gene is listed for this step.
(4) dUMP <=> dTMP. dUMP + 5,10-Methylenetetrahydrofolate <=> Dihydrofolate + dTMP (R02101, EC 2.1.1.45). Catalysed by thymidylate synthase: EJ997_06650.
(5) dTMP <=> dTDP. ATP + dTMP <=> ADP + dTDP (R02094, EC 2.7.4.9). Catalysed by dTMP kinase: EJ997_10685.
(6) dTDP <=> dTTP. ATP + dTDP <=> ADP + dTTP (R02093, EC 2.7.4.6). Catalysed by nucleoside-diphosphate kinase: EJ997_06110.

[Glucuronate degradation, glucuronate => pyruvate + glyceraldehyde-3P (module M00061, partly present)]
(1) D-Glucuronate <=> D-Fructuronate (R01482, EC 5.3.1.12). Catalysed by glucuronate isomerase: EJ997_03680.
(2) D-Fructuronate <=> D-Mannonate. D-Mannonate + NAD+ <=> D-Fructuronate + NADH + H+ (R02454, EC 1.1.1.57). Catalysed by fructuronate reductase: EJ997_03685.
(3) D-Mannonate <=> 2-Dehydro-3-deoxy-D-gluconate. Reaction R05606. No gene is listed for this step.
(4) 2-Dehydro-3-deoxy-D-gluconate <=> 2-Dehydro-3-deoxy-6-phospho-D-gluconate. ATP + 2-Dehydro-3-deoxy-D-gluconate <=> ADP + 2-Dehydro-3-deoxy-6-phospho-D-gluconate (R01541, EC 2.7.1.45). Catalysed by 2-dehydro-3-deoxygluconokinase: EJ997_03645, EJ997_07740, EJ997_07750.
(5) 2-Dehydro-3-deoxy-6-phospho-D-gluconate <=> Pyruvate + D-Glyceraldehyde 3-phosphate. 2-Dehydro-3-deoxy-6-phospho-D-gluconate <=> D-Glyceraldehyde 3-phosphate + Pyruvate (R05605, EC 4.1.2.14). Catalysed by 2-dehydro-3-deoxyphosphogluconate aldolase / (4S)-4-hydroxy-2-oxoglutarate aldolase: eda (EJ997_07745), eda (EJ997_07755).

[Trehalose biosynthesis, D-glucose-1P => trehalose (module M00565, partly present)]
(1) D-Glucose 1-phosphate <=> ADP-glucose. Reaction R00948. No gene is listed for this step.
(2) ADP-glucose <=> Amylose. Reaction R02421. No gene is listed for this step.
(3) Amylose <=> Starch (R02110, EC 2.4.1.18). Catalysed by 1,4-alpha-glucan branching enzyme: glgB (EJ997_06845).
(4) Starch <=> Maltodextrin. Starch + n H2O <=> (n+1) Maltodextrin (R11261, EC 3.2.1.68). Catalysed by isoamylase: glgX (EJ997_02925), glgX (EJ997_06810).
(5) Maltodextrin <=> 1-alpha-D-[(1->4)-alpha-D-Glucosyl](n-1)-alpha-D-glucopyranoside (R01824, EC 5.4.99.15). Catalysed by (1->4)-alpha-D-glucan 1-alpha-D-glucosylmutase: treY (EJ997_02920).
(6) 1-alpha-D-[(1->4)-alpha-D-Glucosyl](n-1)-alpha-D-glucopyranoside <=> alpha,alpha-Trehalose. 1-alpha-D-[(1->4)-alpha-D-Glucosyl](n-1)-alpha-D-glucopyranoside + H2O <=> alpha,alpha-Trehalose + Maltodextrin (R11256, EC 3.2.1.141). Catalysed by maltooligosyltrehalose trehalohydrolase: treZ (EJ997_02915).

[Fatty acid biosynthesis, initiation (module M00082, partly present)]
(1) Acetyl-CoA <=> Malonyl-CoA. ATP + Acetyl-CoA + HCO3- <=> ADP + Orthophosphate + Malonyl-CoA (R00742, EC 6.4.1.2). Catalysed by acetyl-CoA/propionyl-CoA/long-chain acyl-CoA carboxylase, biotin carboxylase, biotin carboxyl carrier protein: EJ997_08735.
(2) Malonyl-CoA <=> Malonyl-[acyl-carrier protein]. Malonyl-CoA + Acyl-carrier protein <=> CoA + Malonyl-[acyl-carrier protein] (R01626, EC 2.3.1.-). Catalysed by fatty acid synthase, bacteria type: EJ997_08745.
(3) From the substrate of step 1: Acetyl-CoA <=> Acetyl-[acyl-carrier protein]. Acetyl-CoA + Acyl-carrier protein <=> CoA + Acetyl-[acyl-carrier protein] (R01624, EC 2.3.1.-). Catalysed by fatty acid synthase, bacteria type: EJ997_08745.
(4) Acetyl-[acyl-carrier protein] + Malonyl-[acyl-carrier protein] <=> Acetoacetyl-[acp]. Reaction R04355 (EJ997_08745), as in step 1 of module M00083.

[Adenine ribonucleotide degradation, AMP => Urate (module M00958, partly present)]
(1) AMP <=> IMP. Reaction R00181. No gene is listed for this step.
(2) IMP <=> Inosine. IMP + H2O <=> Inosine + Orthophosphate (R01126, EC 3.1.3.5). Catalysed by 5'-nucleotidase: EJ997_08040; 5'-nucleotidase: EJ997_08235.
(3) From the substrate of step 1: AMP <=> Adenosine. AMP + H2O <=> Adenosine + Orthophosphate (R00183, EC 3.1.3.5). Catalysed by 5'-nucleotidase: EJ997_08040; 5'-nucleotidase: EJ997_08235.
(4) Adenosine <=> Inosine. Adenosine + H2O <=> Inosine + Ammonia (R01560, EC 3.5.4.4). Catalysed by adenosine deaminase: EJ997_00495; purine-nucleoside/S-methyl-5'-thioadenosine phosphorylase / adenosine deaminase: EJ997_01650.
(5) Inosine <=> Hypoxanthine. Inosine + Orthophosphate <=> Hypoxanthine + alpha-D-Ribose 1-phosphate (R01863, EC 2.4.2.1). Catalysed by purine-nucleoside phosphorylase: EJ997_05625; purine-nucleoside phosphorylase: EJ997_04685; purine-nucleoside/S-methyl-5'-thioadenosine phosphorylase / adenosine deaminase: EJ997_01650.
(6) Hypoxanthine <=> Xanthine. Reaction R01768 or R01769. No gene is listed for this step.
(7) Xanthine <=> Urate. Reaction R02103 or R02107. No gene is listed for this step.

[Phenylalanine biosynthesis, chorismate => phenylpyruvate => phenylalanine (module M00024, partly present)]
(1) Chorismate <=> Prephenate (R01715, EC 5.4.99.5). Catalysed by chorismate mutase: EJ997_06230.
(2) Prephenate <=> Phenylpyruvate. Prephenate <=> Phenylpyruvate + H2O + CO2 (R01373, EC 4.2.1.51). Catalysed by prephenate dehydratase: pheA (EJ997_10425).
(3) Phenylpyruvate <=> L-Phenylalanine. L-Phenylalanine + 2-Oxoglutarate <=> Phenylpyruvate + L-Glutamate (R00694, EC 2.6.1.9). Catalysed by histidinol-phosphate aminotransferase: hisC.

[Tyrosine biosynthesis, chorismate => HPP => tyrosine (module M00025, partly present)]
(1) Chorismate <=> Prephenate. Reaction R01715 (EJ997_06230), as in step 1 of module M00024.
(2) Prephenate <=> 3-(4-Hydroxyphenyl)pyruvate. Prephenate + NAD+ <=> 3-(4-Hydroxyphenyl)pyruvate + CO2 + NADH + H+ (R01728, EC 1.3.1.12). Catalysed by prephenate dehydrogenase: EJ997_03785.
(3) 3-(4-Hydroxyphenyl)pyruvate <=> L-Tyrosine. L-Tyrosine + 2-Oxoglutarate <=> 3-(4-Hydroxyphenyl)pyruvate + L-Glutamate (R00734, EC 2.6.1.9). Catalysed by histidinol-phosphate aminotransferase: hisC.

[C10-C20 isoprenoid biosynthesis, bacteria (module M00364, partly present)]
(1) Dimethylallyl diphosphate + Isopentenyl diphosphate <=> Geranyl diphosphate. Dimethylallyl diphosphate + Isopentenyl diphosphate <=> Diphosphate + Geranyl diphosphate (R01658, EC 2.5.1.1). Catalysed by geranylgeranyl diphosphate synthase, type I: EJ997_02435.
(2) Geranyl diphosphate + Isopentenyl diphosphate <=> trans,trans-Farnesyl diphosphate. Geranyl diphosphate + Isopentenyl diphosphate <=> Diphosphate + trans,trans-Farnesyl diphosphate (R02003, EC 2.5.1.10). Catalysed by geranylgeranyl diphosphate synthase, type I: EJ997_02435.
(3) trans,trans-Farnesyl diphosphate + Isopentenyl diphosphate <=> Geranylgeranyl diphosphate. trans,trans-Farnesyl diphosphate + Isopentenyl diphosphate <=> Diphosphate + Geranylgeranyl diphosphate (R02061, EC 2.5.1.29). Catalysed by geranylgeranyl diphosphate synthase, type I: EJ997_02435.

[Pyrimidine ribonucleotide biosynthesis, UMP => UDP/UTP,CDP/CTP (module M00052, partly present)]
(1) UMP <=> UDP. ATP + UMP <=> ADP + UDP (R00158, EC 2.7.4.22). Catalysed by uridylate kinase: EJ997_01175.
(2) UDP <=> UTP. ATP + UDP <=> ADP + UTP (R00156, EC 2.7.4.6). Catalysed by nucleoside-diphosphate kinase: EJ997_06110.
(3) UTP <=> CTP. Reaction R00571 or R00573. No gene is listed for this step.
(4) CTP <=> CDP. ATP + CDP <=> ADP + CTP (R00570, EC 2.7.4.6). Catalysed by nucleoside-diphosphate kinase: EJ997_06110.

[Isoleucine biosynthesis, pyruvate => 2-oxobutanoate (module M00535, partly present)]
(1) Pyruvate <=> (R)-2-Methylmalate. Reaction R07399. No gene is listed for this step.
(2) (R)-2-Methylmalate <=> 2-Methylmaleate. (R)-2-Methylmalate <=> 2-Methylmaleate + H2O (R03896, EC 4.2.1.35). Catalysed by 3-isopropylmalate/(R)-2-methylmalate dehydratase large subunit: leuC; 3-isopropylmalate/(R)-2-methylmalate dehydratase small subunit: leuD.
(3) 2-Methylmaleate <=> D-erythro-3-Methylmalate. 2-Methylmaleate + H2O <=> D-erythro-3-Methylmalate (R03898, EC 4.2.1.35). Catalysed by 3-isopropylmalate/(R)-2-methylmalate dehydratase large subunit: leuC; 3-isopropylmalate/(R)-2-methylmalate dehydratase small subunit: leuD.
(4) D-erythro-3-Methylmalate <=> 2-Oxobutanoate. 2-Oxobutanoate + CO2 + NADH + H+ <=> D-erythro-3-Methylmalate + NAD+ (R00994, EC 1.1.1.85). Catalysed by 3-isopropylmalate dehydrogenase: EJ997_06490.

[Dissimilatory nitrate reduction, nitrate => ammonia (module M00530, partly present)]
(1) Nitrate <=> Nitrite. Nitrite + Acceptor + H2O <=> Nitrate + Reduced acceptor (R00798, EC 1.7.99.-). Catalysed by nitrate reductase / nitrite oxidoreductase, beta subunit: narH (EJ997_08650); nitrate reductase gamma subunit: narI (EJ997_08640). Alternatively: Nitrate + Hydroquinone <=> Nitrite + Quinone + H2O (R09497, EC 1.7.5.1). Catalysed by nitrate reductase / nitrite oxidoreductase, beta subunit: narH; nitrate reductase gamma subunit: narI.
(2) Nitrite <=> Ammonia. Ammonia + 2 H2O + 6 Ferricytochrome c <=> Nitrite + 6 Ferrocytochrome c + 6 H+ (R05712, EC 1.7.2.2). Catalysed by nitrite reductase (cytochrome c-552): EJ997_01795; cytochrome c nitrite reductase small subunit: nrfH (EJ997_01790).

[Cysteine biosynthesis, methionine => cysteine (module M00609, partly present)]
(1) L-Methionine <=> S-Adenosyl-L-methionine. Orthophosphate + Diphosphate + S-Adenosyl-L-methionine <=> ATP + L-Methionine + H2O (R00177, EC 2.5.1.6). Catalysed by S-adenosylmethionine synthetase: EJ997_03365.
(2) S-Adenosyl-L-methionine <=> S-Adenosyl-L-homocysteine. Reaction R10404. No gene is listed for this step.
(3) S-Adenosyl-L-homocysteine <=> S-Ribosyl-L-homocysteine. S-Adenosyl-L-homocysteine + H2O <=> S-Ribosyl-L-homocysteine + Adenine (R00194, EC 3.2.2.9). Catalysed by adenosylhomocysteine nucleosidase: mtnN (EJ997_09360).
(4) S-Ribosyl-L-homocysteine <=> L-Homocysteine. S-Ribosyl-L-homocysteine <=> (S)-4,5-Dihydroxypentane-2,3-dione + L-Homocysteine (R01291, EC 4.4.1.21). Catalysed by S-ribosylhomocysteine lyase: EJ997_09355.
(5) L-Homocysteine <=> L-Cystathionine. Reaction R10305. No gene is listed for this step.
(6) L-Cystathionine <=> L-Cysteine. Reaction R01001. No gene is listed for this step.

[Galactose degradation, Leloir pathway, galactose => alpha-D-glucose-1P (module M00632, partly present)]
(1) D-Galactose <=> alpha-D-Galactose (R10619, EC 5.1.3.3). Catalysed by aldose 1-epimerase: EJ997_04615.
(2) alpha-D-Galactose <=> alpha-D-Galactose 1-phosphate. Reaction R01092. No gene is listed for this step.
(3) alpha-D-Galactose 1-phosphate + UDP-glucose <=> UDP-alpha-D-galactose + D-Glucose 1-phosphate. Reaction R00955. No gene is listed for this step.
(4) UDP-alpha-D-galactose <=> UDP-glucose. UDP-glucose <=> UDP-alpha-D-galactose (R00291, EC 5.1.3.2). Catalysed by UDP-glucose 4-epimerase: EJ997_00255.

[Guanine ribonucleotide degradation, GMP => Urate (module M00959, partly present)]
(1) GMP <=> Guanosine. GMP + H2O <=> Guanosine + Orthophosphate (R01227, EC 3.1.3.5). Catalysed by 5'-nucleotidase: EJ997_08040; 5'-nucleotidase: EJ997_08235.
(2) Guanosine <=> Guanine. Guanosine + Orthophosphate <=> Guanine + alpha-D-Ribose 1-phosphate (R02147, EC 2.4.2.1). Catalysed by purine-nucleoside phosphorylase: EJ997_05625; purine-nucleoside phosphorylase: EJ997_04685; purine-nucleoside/S-methyl-5'-thioadenosine phosphorylase / adenosine deaminase: EJ997_01650.
(3) Guanine <=> Xanthine. Reaction R01676. No gene is listed for this step.
(4) Xanthine <=> Urate. Reaction R02103 or R02107. No gene is listed for this step.

[Further reactions]
Palmitoyl-CoA <=> trans-Hexadec-2-enoyl-CoA. Palmitoyl-CoA + FAD <=> trans-Hexadec-2-enoyl-CoA + FADH2 (R01279, EC 1.3.3.6). Catalysed by acyl-CoA oxidase: EJ997_09805.
Tetradecanoyl-CoA <=> trans-Tetradec-2-enoyl-CoA. Tetradecanoyl-CoA + FAD <=> trans-Tetradec-2-enoyl-CoA + FADH2 (R03990, EC 1.3.3.6). Catalysed by acyl-CoA oxidase: EJ997_09805.
Lauroyl-CoA <=> 2-trans-Dodecenoyl-CoA. Lauroyl-CoA + FAD <=> 2-trans-Dodecenoyl-CoA + FADH2 (R03857, EC 1.3.3.6). Catalysed by acyl-CoA oxidase: EJ997_09805.
Decanoyl-CoA <=> trans-Dec-2-enoyl-CoA. Decanoyl-CoA + FAD <=> trans-Dec-2-enoyl-CoA + FADH2 (R04754, EC 1.3.3.6). Catalysed by acyl-CoA oxidase: EJ997_09805.
Octanoyl-CoA <=> trans-Oct-2-enoyl-CoA. Octanoyl-CoA + FAD <=> trans-Oct-2-enoyl-CoA + FADH2 (R03777, EC 1.3.3.6). Catalysed by acyl-CoA oxidase: EJ997_09805.
Hexanoyl-CoA <=> trans-Hex-2-enoyl-CoA. Hexanoyl-CoA + FAD <=> trans-Hex-2-enoyl-CoA + FADH2 (R04751, EC 1.3.3.6). Catalysed by acyl-CoA oxidase: EJ997_09805.
3-Oxohexanoyl-CoA <=> Butanoyl-CoA + Acetyl-CoA. Acetyl-CoA + Butanoyl-CoA <=> CoA + 3-Oxohexanoyl-CoA (R01177, EC 2.3.1.9). Catalysed by acetyl-CoA C-acetyltransferase: EJ997_09815.
Butanoyl-CoA <=> Crotonoyl-CoA. Butanoyl-CoA + FAD <=> FADH2 + Crotonoyl-CoA (R01175, EC 1.3.3.6). Catalysed by acyl-CoA oxidase: EJ997_09805.
Propanoyl-CoA <=> (S)-Methylmalonyl-CoA. ATP + Propanoyl-CoA + HCO3- <=> ADP + Orthophosphate + (S)-Methylmalonyl-CoA (R01859, EC 6.4.1.3). Catalysed by propionyl-CoA carboxylase beta subunit: EJ997_08740; acetyl-CoA/propionyl-CoA/long-chain acyl-CoA carboxylase, biotin carboxylase, biotin carboxyl carrier protein: EJ997_08735.
Catechol <=> 2-Hydroxymuconate semialdehyde. Catechol + Oxygen <=> 2-Hydroxymuconate semialdehyde (R00816, EC 1.13.11.2). Catalysed by catechol 2,3-dioxygenase: EJ997_12030.
4-Methylcatechol <=> 2-Hydroxy-5-methyl-cis,cis-muconic semialdehyde. 4-Methylcatechol + Oxygen <=> 2-Hydroxy-5-methyl-cis,cis-muconic semialdehyde (R05295, EC 1.13.11.2). Catalysed by catechol 2,3-dioxygenase: EJ997_12030.
OPC8-CoA <=> trans-2-Enoyl-OPC8-CoA. OPC8-CoA + FAD <=> trans-2-Enoyl-OPC8-CoA + FADH2 (R07888, EC 1.3.3.6). Catalysed by acyl-CoA oxidase: EJ997_09805.
OPC6-CoA <=> trans-2-Enoyl-OPC6-CoA. OPC6-CoA + FAD <=> trans-2-Enoyl-OPC6-CoA + FADH2 (R07892, EC 1.3.3.6). Catalysed by acyl-CoA oxidase: EJ997_09805.
OPC4-CoA <=> trans-2-Enoyl-OPC4-CoA. OPC4-CoA + FAD <=> trans-2-Enoyl-OPC4-CoA + FADH2 (R07896, EC 1.3.3.6). Catalysed by acyl-CoA oxidase: EJ997_09805.
2-Oxoglutarate <=> L-Glutamate. L-Glutamate + NADP+ + H2O <=> 2-Oxoglutarate + Ammonia + NADPH + H+ (R00248, EC 1.4.1.4). Catalysed by glutamate dehydrogenase (NADP+): EJ997_08050.
5'-Methylthioadenosine <=> 5-Methylthio-D-ribose. 5'-Methylthioadenosine + H2O <=> Adenine + 5-Methylthio-D-ribose (R01401, EC 3.2.2.9). Catalysed by adenosylhomocysteine nucleosidase: mtnN.
5'-Methylthioadenosine <=> S-Methyl-5-thio-D-ribose 1-phosphate. 5'-Methylthioadenosine + Orthophosphate <=> Adenine + S-Methyl-5-thio-D-ribose 1-phosphate (R01402, EC 2.4.2.28). Catalysed by purine-nucleoside/S-methyl-5'-thioadenosine phosphorylase / adenosine deaminase: EJ997_01650.
Dolichyl phosphate D-mannose + [Protein]-L-serine <=> (Man)1 (Ser/Thr)1. Dolichyl phosphate D-mannose + [Protein]-L-serine <=> Dolichyl phosphate + G13027 (R07620, EC 2.4.1.109). Catalysed by dolichyl-phosphate-mannose-protein mannosyltransferase: EJ997_12125.
5-Oxopentanoate <=> Glutarate. 5-Oxopentanoate + NAD+ + H2O <=> Glutarate + NADH + H+ (R02401, EC 1.2.1.20). Catalysed by succinate-semialdehyde dehydrogenase / glutarate-semialdehyde dehydrogenase: EJ997_11165, EJ997_11435, EJ997_11540, EJ997_12105.
L-2-Aminoadipate <=> 2-Oxoadipate. L-2-Aminoadipate + 2-Oxoglutarate <=> 2-Oxoadipate + L-Glutamate (R01939, EC 2.6.1.39). Catalysed by 2-aminoadipate transaminase: EJ997_09465.
D-Glycerate <=> 2-Phospho-D-glycerate. D-Glycerate + ATP <=> 2-Phospho-D-glycerate + ADP (R08572, EC 2.7.1.165). Catalysed by glycerate 2-kinase: EJ997_01345.
D-Ribulose 1,5-bisphosphate <=> 2-Phosphoglycolate + 3-Phospho-D-glycerate. D-Ribulose 1,5-bisphosphate + Oxygen <=> 3-Phospho-D-glycerate + 2-Phosphoglycolate (R03140, EC 4.1.1.39). Catalysed by ribulose-bisphosphate carboxylase large chain: EJ997_05195.
2-Phosphoglycolate <=> Glycolate. 2-Phosphoglycolate + H2O <=> Glycolate + Orthophosphate (R01334, EC 3.1.3.18). Catalysed by phosphoglycolate phosphatase: EJ997_01965.
Glyoxylate + L-Glutamate <=> 2-Oxoglutarate + Glycine. Glycine + 2-Oxoglutarate <=> Glyoxylate + L-Glutamate (R00372, EC 2.6.1.-). Catalysed by 2-aminoadipate transaminase: EJ997_09465.
Glyoxylate <=> Glycine. L-Alanine + Glyoxylate <=> Pyruvate + Glycine (R00369, EC 2.6.1.-). Catalysed by 2-aminoadipate transaminase: EJ997_09465.
3-Ketoglutaryl-[acp] methyl ester <=> 3-Hydroxyglutaryl-[acp] methyl ester. 3-Ketoglutaryl-[acp] methyl ester + NADPH + H+ <=> 3-Hydroxyglutaryl-[acp] methyl ester + NADP+ (R10116, EC 1.1.1.100). Catalysed by 3-oxoacyl-[acyl-carrier protein] reductase: EJ997_02755, EJ997_09820.
3-Ketopimeloyl-[acp] methyl ester <=> 3-Hydroxypimeloyl-[acp] methyl ester. 3-Ketopimeloyl-[acp] methyl ester + NADPH + H+ <=> 3-Hydroxypimeloyl-[acp] methyl ester + NADP+ (R10120, EC 1.1.1.100). Catalysed by 3-oxoacyl-[acyl-carrier protein] reductase: EJ997_02755, EJ997_09820.
6,7-Dimethyl-8-(D-ribityl)lumazine <=> Riboflavin. 2 6,7-Dimethyl-8-(D-ribityl)lumazine <=> Riboflavin + 5-Amino-6-(1-D-ribitylamino)uracil (R00066, EC 2.5.1.9). Catalysed by riboflavin synthase: EJ997_09760.
Riboflavin <=> FMN. ATP + Riboflavin <=> ADP + FMN (R00549, EC 2.7.1.26). Catalysed by riboflavin kinase / FMN adenylyltransferase: EJ997_01360.
FMN <=> FAD. ATP + FMN <=> Diphosphate + FAD (R00161, EC 2.7.7.2). Catalysed by riboflavin kinase / FMN adenylyltransferase: EJ997_01360.
Thiamin monophosphate <=> Thiamin diphosphate. ATP + Thiamin monophosphate <=> ADP + Thiamin diphosphate (R00617, EC 2.7.4.16). Catalysed by thiamine-monophosphate kinase: thiL (EJ997_05140).
2-Methoxy-6-all-trans-polyprenyl-1,4-benzoquinol <=> 5-Methoxy-2-methyl-3-(all-trans-polyprenyl)benzene-1,4-diol. S-Adenosyl-L-methionine + 2-Methoxy-6-all-trans-polyprenyl-1,4-benzoquinol <=> S-Adenosyl-L-homocysteine + 5-Methoxy-2-methyl-3-(all-trans-polyprenyl)benzene-1,4-diol (R09737, EC 2.1.1.201). Catalysed by demethylmenaquinone methyltransferase / 2-methoxy-6-polyprenyl-1,4-benzoquinol methylase: EJ997_07270.
UDP-glucose <=> UDP-glucuronate. UDP-glucose + H2O + 2 NAD+ <=> UDP-glucuronate + 2 NADH + 2 H+ (R00286, EC 1.1.1.22). Catalysed by UDPglucose 6-dehydrogenase: EJ997_00225.
Xylitol <=> D-Xylulose. Xylitol + NAD+ <=> D-Xylulose + NADH + H+ (R01896, EC 1.1.1.14). Catalysed by L-iditol 2-dehydrogenase: EJ997_07445, EJ997_07470, EJ997_07500, EJ997_07580, EJ997_11350, EJ997_11780, EJ997_11810.
D-Xylulose <=> D-Xylulose 5-phosphate. ATP + D-Xylulose <=> ADP + D-Xylulose 5-phosphate (R01639, EC 2.7.1.17). Catalysed by xylulokinase: EJ997_07505, EJ997_12615.
trans-Cinnamate <=> cis-3-(3-Carboxyethenyl)-3,5-cyclohexadiene-1,2-diol. trans-Cinnamate + Oxygen + NADH + H+ <=> cis-3-(3-Carboxyethenyl)-3,5-cyclohexadiene-1,2-diol + NAD+ (R06783, EC 1.14.12.19). Catalysed by 3-phenylpropionate/trans-cinnamate dioxygenase ferredoxin reductase component: EJ997_05775; 3-phenylpropionate/trans-cinnamate dioxygenase ferredoxin component: EJ997_02860.
2-(1,2-Epoxy-1,2-dihydrophenyl)acetyl-CoA <=> 2-Oxepin-2(3H)-ylideneacetyl-CoA (R09837, EC 5.3.3.18). Catalysed by 2-(1,2-epoxy-1,2-dihydrophenyl)acetyl-CoA isomerase: EJ997_09920.
3-Oxo-5,6-dehydrosuberyl-CoA <=> 5-Carboxy-2-pentenoyl-CoA. 3-Oxo-5,6-dehydrosuberyl-CoA + CoA <=> 5-Carboxy-2-pentenoyl-CoA + Acetyl-CoA (R09839, EC 2.3.1.223). Catalysed by 2-(1,2-epoxy-1,2-dihydrophenyl)acetyl-CoA isomerase: EJ997_09920.
L-Formylkynurenine <=> L-Kynurenine. L-Formylkynurenine + H2O <=> Formate + L-Kynurenine (R01959, EC 3.5.1.9). Catalysed by arylformamidase: EJ997_07835.
Nicotinate D-ribonucleotide <=> Deamino-NAD+. ATP + Nicotinate D-ribonucleotide <=> Diphosphate + Deamino-NAD+ (R03005, EC 2.7.7.18). Catalysed by nicotinate-nucleotide adenylyltransferase: EJ997_04970.
Deamino-NAD+ <=> NAD+. ATP + Deamino-NAD+ + Ammonia <=> AMP + Diphosphate + NAD+ (R00189, EC 6.3.1.5). Catalysed by NAD+ synthase: EJ997_09780.
(Z)-But-2-ene-1,2,3-tricarboxylate <=> (2S,3R)-3-Hydroxybutane-1,2,3-tricarboxylate. (2S,3R)-3-Hydroxybutane-1,2,3-tricarboxylate <=> (Z)-But-2-ene-1,2,3-tricarboxylate + H2O (R04425, EC 4.2.1.99). Catalysed by aconitate hydratase A / 2-methylisocitrate dehydratase: acnA.
L-Leucine <=> 4-Methyl-2-oxopentanoate. L-Leucine + 2-Oxoglutarate <=> 4-Methyl-2-oxopentanoate + L-Glutamate (R01090, EC 2.6.1.42). Catalysed by branched-chain amino acid aminotransferase: EJ997_06485.
3-Methylbutanoyl-CoA <=> 3-Methylcrotonyl-CoA. 3-Methylbutanoyl-CoA + FAD <=> 3-Methylcrotonyl-CoA + FADH2 (R04095, EC 1.3.8.4). Catalysed by isovaleryl-CoA dehydrogenase: EJ997_05905.
(6Z,9Z,12Z,15Z,18Z,21Z)-Tetracosahexaenoyl-CoA => (2E,6Z,9Z,12Z,15Z,18Z,21Z)-Tetracosaheptaenoyl-CoA. (6Z,9Z,12Z,15Z,18Z,21Z)-Tetracosahexaenoyl-CoA + Oxygen <=> (2E,6Z,9Z,12Z,15Z,18Z,21Z)-Tetracosaheptaenoyl-CoA + Hydrogen peroxide (R07934, EC 1.3.3.6). Catalysed by acyl-CoA oxidase: EJ997_09805.
(6Z,9Z,12Z,15Z,18Z)-Tetracosapentaenoyl-CoA => (2E,6Z,9Z,12Z,15Z,18Z)-Tetracosahexaenoyl-CoA. (6Z,9Z,12Z,15Z,18Z)-Tetracosapentaenoyl-CoA + Oxygen <=> (2E,6Z,9Z,12Z,15Z,18Z)-Tetracosahexaenoyl-CoA + Hydrogen peroxide (R07950, EC 1.3.3.6). Catalysed by acyl-CoA oxidase: EJ997_09805.
Anthraniloyl-CoA <=> 2-Methylquinolin-4-ol. Anthraniloyl-CoA + 2 Malonyl-CoA <=> 2-Methylquinolin-4-ol + 3 CO2 + 3 CoA (R12049, EC 2.3.1.-). Catalysed by acyl carrier protein: EJ997_01950.
Indoleglycerol phosphate <=> Indole. Indoleglycerol phosphate <=> Indole + D-Glyceraldehyde 3-phosphate (R02340, EC 4.2.1.20). Catalysed by tryptophan synthase alpha chain: EJ997_03980; tryptophan synthase beta chain: trpB (EJ997_03985).
Nitrite <=> Nitric oxide. Nitric oxide + H2O + Ferricytochrome c <=> Nitrite + Ferrocytochrome c + H+ (R00783, EC 1.7.2.1). Catalysed by nitrite reductase (NO-forming): EJ997_03130.
Nitrite <=> Nitric oxide. Nitric oxide + H2O + Oxidized azurin <=> Nitrite + Reduced azurin + H+ (R00785, EC 1.7.2.1). Catalysed by nitrite reductase (NO-forming): EJ997_03130.
Acetate <=> Acetyl-CoA. ATP + Acetate + CoA <=> AMP + Diphosphate + Acetyl-CoA (R00235, EC 6.2.1.1). Catalysed by acetyl-CoA synthetase: acs (EJ997_02965).
D-Glucose 1-phosphate <=> UDP-glucose. UTP + D-Glucose 1-phosphate <=> Diphosphate + UDP-glucose (R00289, EC 2.7.7.9). Catalysed by UTP--glucose-1-phosphate uridylyltransferase: EJ997_02690.
2-Oxo-3-hydroxy-4-phosphobutanoate <=> O-Phospho-4-hydroxy-L-threonine. O-Phospho-4-hydroxy-L-threonine + 2-Oxoglutarate <=> 2-Oxo-3-hydroxy-4-phosphobutanoate + L-Glutamate (R05085, EC 2.6.1.52). Catalysed by phosphoserine aminotransferase: EJ997_11105.
Pyridoxine phosphate <=> Pyridoxal phosphate. Pyridoxine phosphate + Oxygen <=> Hydrogen peroxide + Pyridoxal phosphate (R00278, EC 1.4.3.5). Catalysed by pyridoxamine 5'-phosphate oxidase: pdxH (EJ997_05260).
Thiamin monophosphate <=> Thiamine. Thiamin monophosphate + H2O <=> Thiamine + Orthophosphate (R02135, EC 3.1.3.100). Catalysed by ribosome biogenesis GTPase / thiamine phosphate phosphatase: rsgA (EJ997_07160).
Coenzyme F420-0 <=> Coenzyme F420-1. Coenzyme F420-0 + GTP + L-Glutamate <=> Coenzyme F420-1 + GDP + Orthophosphate (R09399, EC 6.3.2.31). Catalysed by coenzyme F420-0:L-glutamate ligase / coenzyme F420-1:gamma-L-glutamate ligase: EJ997_06205.
Coenzyme F420-1 <=> Coenzyme F420. Coenzyme F420-1 + GTP + L-Glutamate <=> Coenzyme F420 + GDP + Orthophosphate (R09400, EC 6.3.2.34). Catalysed by coenzyme F420-0:L-glutamate ligase / coenzyme F420-1:gamma-L-glutamate ligase: EJ997_06205.
Ammonia <=> L-Glutamine. ATP + L-Glutamate + Ammonia <=> ADP + Orthophosphate + L-Glutamine (R00253, EC 6.3.1.2). Catalysed by glutamine synthetase: glnA (EJ997_02200).
Very-long-chain acyl-CoA <=> Very-long-chain alpha-carboxyacyl-CoA. ATP + Very-long-chain acyl-CoA + HCO3- <=> ADP + Orthophosphate + Very-long-chain alpha-carboxyacyl-CoA (R13256, EC 6.4.1.-). Catalysed by acetyl-CoA/propionyl-CoA/long-chain acyl-CoA carboxylase, biotin carboxylase, biotin carboxyl carrier protein: EJ997_08735.
Chorismate <=> Anthranilate. Chorismate + Ammonia <=> Anthranilate + Pyruvate + H2O (R00985, EC 4.1.3.27). Catalysed by anthranilate synthase component I: EJ997_04000.
Chorismate <=> Anthranilate. Chorismate + L-Glutamine <=> Anthranilate + Pyruvate + L-Glutamate (R00986, EC 4.1.3.27). Catalysed by anthranilate synthase component I: EJ997_04000.
Anthranilate <=> N-(5-Phospho-D-ribosyl)anthranilate. N-(5-Phospho-D-ribosyl)anthranilate + Diphosphate <=> Anthranilate + 5-Phospho-alpha-D-ribose 1-diphosphate (R01073, EC 2.4.2.18). Catalysed by anthranilate phosphoribosyltransferase: trpD (EJ997_02390).
N-(5-Phospho-D-ribosyl)anthranilate <=> 1-(2-Carboxyphenylamino)-1-deoxy-D-ribulose 5-phosphate (R03509, EC 5.3.1.24). Catalysed by phosphoribosyl isomerase A: priA.
Indoleglycerol phosphate <=> L-Tryptophan. L-Serine + Indoleglycerol phosphate <=> L-Tryptophan + D-Glyceraldehyde 3-phosphate + H2O (R02722, EC 4.2.1.20). Catalysed by tryptophan synthase alpha chain: EJ997_03980; tryptophan synthase beta chain: trpB.
L-Arginine <=> L-Ornithine + Urea. L-Arginine + H2O <=> L-Ornithine + Urea (R00551, EC 3.5.3.1). Catalysed by arginase: EJ997_08255.
Propanoyl-CoA <=> Propenoyl-CoA. Propanoyl-CoA + Oxygen <=> Propenoyl-CoA + Hydrogen peroxide (R12356, EC 1.3.3.6). Catalysed by acyl-CoA oxidase: EJ997_09805.
3-Oxopropanoate <=> Acetyl-CoA. 3-Oxopropanoate + CoA + NAD+ <=> Acetyl-CoA + CO2 + NADH + H+ (R00705, EC 1.2.1.18, 1.2.1.27). Catalysed by malonate-semialdehyde dehydrogenase (acetylating) / methylmalonate-semialdehyde dehydrogenase: EJ997_04345.
3-Oxopropanoate <=> Acetyl-CoA. 3-Oxopropanoate + CoA + NADP+ <=> Acetyl-CoA + CO2 + NADPH + H+ (R00706, EC 1.2.1.18). Catalysed by malonate-semialdehyde dehydrogenase (acetylating) / methylmalonate-semialdehyde dehydrogenase: EJ997_04345.
O-Phospho-L-homoserine <=> L-Threonine. O-Phospho-L-homoserine + H2O <=> L-Threonine + Orthophosphate (R01466, EC 4.2.3.1). Catalysed by threonine synthase: EJ997_02095, EJ997_07020.
5-Carboxy-2-oxohept-3-enedioate <=> 2-Hydroxyhepta-2,4-dienedioate. 5-Carboxy-2-oxohept-3-enedioate <=> 2-Hydroxyhepta-2,4-dienedioate + CO2 (R04380, EC 4.1.1.68). Catalysed by 5-oxopent-3-ene-1,2,5-tricarboxylate decarboxylase / 2-hydroxyhepta-2,4-diene-1,7-dioate isomerase: EJ997_11170.
2-Hydroxyhepta-2,4-dienedioate <=> 2-Oxohept-3-enedioate. 2-Oxohept-3-enedioate <=> 2-Hydroxyhepta-2,4-dienedioate (R04134, EC 5.3.3.-). Catalysed by 5-oxopent-3-ene-1,2,5-tricarboxylate decarboxylase / 2-hydroxyhepta-2,4-diene-1,7-dioate isomerase: EJ997_11170.
L-Ribulose 5-phosphate <=> D-Xylulose 5-phosphate (R05850, EC 5.1.3.4). Catalysed by L-ribulose-5-phosphate 4-epimerase: EJ997_07525.
D-Galacturonate <=> D-Tagaturonate (R01983, EC 5.3.1.12). Catalysed by glucuronate isomerase: EJ997_03680.
